Cardiolipin Biosynthesis CL(a-13:0/i-17:0/i-18:0/a-13:0)[rac] (PW471165)

Organism: Homo sapiens
Category: Metabolic

Summary
Cardiolipin (CL) is an important component of the inner mitochondrial membrane where it constitutes about 20% of the total lipid composition. It is essential for the optimal function of numerous enzymes that are involved in mitochondrial energy metabolism (Wikipedia). Cardiolipin biosynthesis occurs mainly in the mitochondria, but there also exists an alternative synthesis route for CDP-diacylglycerol that takes place in the endoplasmic reticulum. This second route may supplement this pathway. All membrane-localized enzymes are coloured dark green in the image. First, dihydroxyacetone phosphate (or glycerone phosphate) from glycolysis is used by the cytosolic enzyme glycerol-3-phosphate dehydrogenase [NAD(+)] to synthesize sn-glycerol 3-phosphate. Second, the mitochondrial outer membrane enzyme glycerol-3-phosphate acyltransferase esterifies an acyl-group to the sn-1 position of sn-glycerol 3-phosphate to form 1-acyl-sn-glycerol 3-phosphate (lysophosphatidic acid or LPA). Third, the enzyme 1-acyl-sn-glycerol-3-phosphate acyltransferase converts LPA into phosphatidic acid (PA or 1,2-diacyl-sn-glycerol 3-phosphate) by esterifying an acyl-group to the sn-2 position of the glycerol backbone. PA is then transferred to the inner mitochondrial membrane to continue cardiolipin synthesis. Fourth, magnesium-dependent phosphatidate cytidylyltransferase catalyzes the conversion of PA into CDP-diacylglycerol. Fifth, CDP-diacylglycerol--glycerol-3-phosphate 3-phosphatidyltransferase synthesizes phosphatidylglycerophosphate (PGP). Sixth, phosphatidylglycerophosphatase and protein-tyrosine phosphatase dephosphorylates PGP to form phosphatidylglycerol (PG). Last, cardiolipin synthase catalyzes the synthesis of cardiolipin by transferring a phosphatidyl group from a second CDP-diacylglycerol to PG. It requires a divalent metal cation cofactor.

Reactions among these elements
1. Dihydroxyacetone phosphate + NADH => Glycerol 3-phosphate + NAD; catalyst: Glycerol-3-phosphate dehydrogenase [NAD(+)], cytoplasmic (GPD1)
2. Anteisotridecanoyl-CoA + Glycerol 3-phosphate => Coenzyme A + LysoPA(a-13:0/0:0); catalyst: Glycerol-3-phosphate acyltransferase (GPAM)
3. LysoPA(a-13:0/0:0) + Isoheptadecanoyl-CoA => PA(a-13:0/i-17:0) + Coenzyme A; catalyst: 1-Acyl-sn-glycerol-3-phosphate acyltransferase epsilon (AGPAT5)
4. Cytidine triphosphate + PA(a-13:0/i-17:0) => Pyrophosphate + CDP-DG(a-13:0/i-17:0); catalyst: Phosphatidate cytidylyltransferase 2 (CDS2)
5. CDP-DG(a-13:0/i-17:0) + Glycerol 3-phosphate => PGP(a-13:0/i-17:0) + Cytidine monophosphate; catalyst: CDP-diacylglycerol--glycerol-3-phosphate 3-phosphatidyltransferase, mitochondrial (PGS1)

Proteins
Glycerol-3-phosphate dehydrogenase [NAD(+)], cytoplasmic (GPD1, P21695); 1-Acyl-sn-glycerol-3-phosphate acyltransferase epsilon (AGPAT5, Q9NUQ2); Phosphatidate cytidylyltransferase 2 (CDS2, O95674); CDP-diacylglycerol--glycerol-3-phosphate 3-phosphatidyltransferase, mitochondrial (PGS1, Q32NB8); Phosphatidylglycerophosphatase and protein-tyrosine phosphatase 1 (PTPMT1, Q8WUK0); Cardiolipin synthase (CRLS1, Q9UJA2); Glycerol-3-phosphate acyltransferase

Genes in the diagram
GPAM

Metabolites
Anteisotridecanoyl-CoA; CDP-DG(a-13:0/i-17:0); CDP-DG(i-18:0/a-13:0); Coenzyme A; Cytidine monophosphate; Cytidine triphosphate; Dihydroxyacetone phosphate; Glycerol 3-phosphate; Hydrogen Ion; Isoheptadecanoyl-CoA; LysoPA(a-13:0/0:0); NAD; NADH; PA(a-13:0/i-17:0); PG(16:0/16:0); PGP(a-13:0/i-17:0); Phosphate; Pyrophosphate; Water

References
PMID 16678169, PMID 21173190, PMID 22409430, PMID 16460752